propanoyl-CoA degradation II in an organism or community that the file does not name
Subsystem of GCA_000018045.1 (dienerlab/2026_strain_course), a genome-scale metabolic model of an organism or community that the file does not name. It holds 5 reactions and 7 genes.

reaction | equation | compartment | EC | gene rule | PMID
rxn01174_c0: 3-hydroxypropanoate:NAD+ oxidoreductase | NAD + Hydracrylic acid <-> H+ + NADH + 3-Oxopropanoate | cytosol | 1.1.1.59 | CP000822_1_2137 | -
rxn00501_c0: 3-Oxopropanoate:NAD+ oxidoreductase (decarboxylating, CoA-acetylating) | NAD + CoA + 3-Oxopropanoate -> CO2 + NADH + Acetyl-CoA | cytosol | 1.2.1.18 | CP000822_1_1231 or CP000822_1_1289 or CP000822_1_3325 or CP000822_1_3338 | -
rxn00502_c0: 3-Oxopropanoate:NADP+ oxidoreductase (decarboxylating, CoA-acetylating) | NADP + CoA + 3-Oxopropanoate -> CO2 + NADPH + Acetyl-CoA | cytosol | 1.2.1.18 | CP000822_1_1231 or CP000822_1_1289 or CP000822_1_3325 or CP000822_1_3338 | -
rxn00532_c0: 3-oxopropanoate:NADP+ oxidoreductase (CoA-malonylating) | NADP + CoA + 3-Oxopropanoate <-> H+ + NADPH + Malonyl-CoA | cytosol | 1.2.1.18 | CP000822_1_1231 or CP000822_1_1289 or CP000822_1_3325 or CP000822_1_3338 | -
rxn02181_c0: 3-Hydroxypropionyl-CoA hydro-lyase | 3-Hydroxypropanoyl-CoA <-> H2O + Acrylyl-CoA | cytosol | 4.2.1.17 | CP000822_1_155 or CP000822_1_370 | -

Genes: CP000822_1_1231, CP000822_1_1289, CP000822_1_3325, CP000822_1_3338, CP000822_1_2137, CP000822_1_155, CP000822_1_370